bin60.mdl (vicru93/Community-scale-metabolic-modelling-in-AD): Pentose phosphate pathway
Organism: an organism or community that the file does not name
8 reactions and 18 genes.
The model file names no subsystems; reactions are grouped by the subsystem or pathway that their identifiers have in BiGG, VMH, KEGG or MetaCyc, so a group may be only a fragment of its pathway.

1. sedoheptulose-7-phosphate:D-glyceraldehyde-3-phosphate glyceronetransferase, EC 2.2.1.2
   Glyceraldehyde3-phosphate + Sedoheptulose7-phosphate ⇌ D-fructose-6-phosphate + D-Erythrose4-phosphate  (cytosol)
   Genes: bin60.fa_assembly.RAST.CDS.88_mRNA and bin60.fa_assembly.RAST.CDS.88
   Rhea 17056; KEGG R01827, R08575; MetaNetX MNXR138846, MNXR104715

2. 2-Deoxy-D-ribose 1-phosphate 1,5-phosphomutase, EC 5.4.2.7
   deoxyribose-1-phosphate ⇌ deoxyribose-5-phosphate  (cytosol)
   Genes: bin60.fa_assembly.RAST.CDS.1590_mRNA and bin60.fa_assembly.RAST.CDS.1590
   KEGG R02749; MetaNetX MNXR138715, MNXR141960

3. Sedoheptulose-7-phosphate:D-glyceraldehyde-3-phosphate glycolaldehyde transferase, EC 2.2.1.1
   Glyceraldehyde3-phosphate + Sedoheptulose7-phosphate ⇌ ribose-5-phosphate + D-Xylulose5-phosphate  (cytosol)
   Genes: (bin60.fa_assembly.RAST.CDS.1716_mRNA and bin60.fa_assembly.RAST.CDS.1716) or (bin60.fa_assembly.RAST.CDS.413 and bin60.fa_assembly.RAST.CDS.413_mRNA) or (bin60.fa_assembly.RAST.CDS.414_mRNA and bin60.fa_assembly.RAST.CDS.414)
   Rhea 10511; KEGG R01641; MetaNetX MNXR107105

4. D-ribose-5-phosphate aldose-ketose-isomerase, EC 5.3.1.6
   ribose-5-phosphate ⇌ D-Ribulose5-phosphate  (cytosol)
   Genes: bin60.fa_assembly.RAST.CDS.74_mRNA and bin60.fa_assembly.RAST.CDS.74
   Rhea 14660; KEGG R01056; MetaNetX MNXR106809

5. ATP:D-ribose-5-phosphate diphosphotransferase, EC 2.7.6.1
   ATP + ribose-5-phosphate ⇌ AMP + H+ + PRPP  (cytosol)
   Genes: bin60.fa_assembly.RAST.CDS.834 and bin60.fa_assembly.RAST.CDS.834_mRNA and bin60.fa_assembly.RAST.CDS.701 and bin60.fa_assembly.RAST.CDS.701_mRNA
   Rhea 15612; KEGG R01049; MetaNetX MNXR106802

6. D-Ribose 1,5-phosphomutase, EC 5.4.2.7, 5.4.2.2
   Ribose 1-phosphate ⇌ ribose-5-phosphate  (cytosol)
   Genes: bin60.fa_assembly.RAST.CDS.1590_mRNA and bin60.fa_assembly.RAST.CDS.1590
   Rhea 18796; KEGG R01057; MetaNetX MNXR106810

7. D-Ribulose-5-phosphate 3-epimerase, EC 5.1.3.1
   D-Xylulose5-phosphate → D-Ribulose5-phosphate  (cytosol)
   Rhea 13680; KEGG R01529; MetaNetX MNXR104083

8. D-Glucono-1,5-lactone lactonohydrolase, EC 3.1.1.17
   H2O + Gluconolactone → H+ + GLCN  (cytosol)
   Genes: bin60.fa_assembly.RAST.CDS.351 and bin60.fa_assembly.RAST.CDS.351_mRNA
   Rhea 10441, 10443; KEGG R01519; MetaNetX MNXR107037

Genes: bin60.fa_assembly.RAST.CDS.74_mRNA, bin60.fa_assembly.RAST.CDS.74, bin60.fa_assembly.RAST.CDS.88_mRNA, bin60.fa_assembly.RAST.CDS.88, bin60.fa_assembly.RAST.CDS.1590_mRNA, bin60.fa_assembly.RAST.CDS.1590, bin60.fa_assembly.RAST.CDS.834, bin60.fa_assembly.RAST.CDS.834_mRNA, bin60.fa_assembly.RAST.CDS.701, bin60.fa_assembly.RAST.CDS.701_mRNA, bin60.fa_assembly.RAST.CDS.1716_mRNA, bin60.fa_assembly.RAST.CDS.1716, bin60.fa_assembly.RAST.CDS.413, bin60.fa_assembly.RAST.CDS.413_mRNA, bin60.fa_assembly.RAST.CDS.414_mRNA, bin60.fa_assembly.RAST.CDS.414, bin60.fa_assembly.RAST.CDS.351, bin60.fa_assembly.RAST.CDS.351_mRNA